De Novo Triacylglycerol Biosynthesis TG(24:1(15Z)/16:1(9Z)/22:4(7Z,10Z,13Z,16Z)) (SMP0023886, PW024761)

Organism: Homo sapiens
Category: Metabolite Pathway / Metabolic

Summary:
A triglyceride (TG, triacylglycerol, TAG, or triacylglyceride) is an ester derived from glycerol and three fatty acids. Triglycerides are the main constituents of body fat in humans and other animals, as well as vegetable fat. They are also present in the blood to enable the bidirectional transference of adipose fat and blood glucose from the liver, and are a major component of human skin oils. (Wikipedia) De novo biosynthesis of triglycerides is also known as the phosphatidic acid pathway, and it is mainly associated with the liver and adipose tissue. All membrane-localized enzymes are coloured dark green in the image. First, dihydroxyacetone phosphate (or glycerone phosphate) from glycolysis is used by the cytosolic enzyme glycerol-3-phosphate dehydrogenase [NAD(+)] to synthesize sn-glycerol 3-phosphate. Second, the mitochondrial outer membrane enzyme glycerol-3-phosphate acyltransferase esterifies an acyl-group to the sn-1 position of sn-glycerol 3-phosphate to form 1-acyl-sn-glycerol 3-phosphate (lysophosphatidic acid or LPA). The next three steps are localized to the endoplasmic reticulum membrane. The enzyme 1-acyl-sn-glycerol-3-phosphate acyltransferase converts LPA into phosphatidic acid (1,2-diacyl-sn-glycerol 3-phosphate) by esterifying an acyl-group to the sn-2 position of the glycerol backbone. Next, magnesium-dependent phosphatidate phosphatase catalyzes the conversion of phosphatidic acid into diacylglycerol. Last, the enzyme diacylglycerol O-acyltransferase synthesizes triacylglycerol from diacylglycerol and a fatty acyl-CoA.

Steps:
1. NADH + Dihydroxyacetone phosphate + Hydrogen Ion => NAD + Glycerol 3-phosphate; catalyst: Glycerol-3-phosphate dehydrogenase [NAD(+)], cytoplasmic (GPD1)
2. Nervonoyl-CoA + Glycerol 3-phosphate => Coenzyme A + LPA(24:1(15Z)/0:0); catalyst: Glycerol-3-phosphate acyltransferase 1, mitochondrial (GPAM)
3. LPA(24:1(15Z)/0:0) + Palmitoleyl-CoA => Coenzyme A + PA(24:1(15Z)/16:1(9Z)); catalyst: 1-acyl-sn-glycerol-3-phosphate acyltransferase alpha (AGPAT1)
4. Water + PA(24:1(15Z)/16:1(9Z)) => DG(24:1(15Z)/16:1(9Z)/0:0) + Phosphate; catalyst: Phosphatidate phosphatase LPIN1 (LPIN1)
5. DG(24:1(15Z)/16:1(9Z)/0:0) + Adrenoyl-CoA => Coenzyme A + TG(24:1(15Z)/16:1(9Z)/22:4(7Z,10Z,13Z,16Z)); catalyst: Diacylglycerol O-acyltransferase 1 (DGAT1)

Linked pathways:
Glycolysis via Dihydroxyacetone phosphate

Proteins:
Glycerol-3-phosphate acyltransferase 1, mitochondrial (GPAM, Q9HCL2); Glycerol-3-phosphate dehydrogenase [NAD(+)], cytoplasmic (GPD1, P21695); 1-acyl-sn-glycerol-3-phosphate acyltransferase alpha (AGPAT1, Q99943); Diacylglycerol O-acyltransferase 1 (DGAT1, O75907); Phosphatidate phosphatase LPIN1 (LPIN1, Q14693)

Metabolites:
Adrenoyl-CoA; Coenzyme A; DG(24:1(15Z)/16:1(9Z)/0:0); Dihydroxyacetone phosphate; Glycerol 3-phosphate; Hydrogen Ion; LPA(24:1(15Z)/0:0); NAD; NADH; Nervonoyl-CoA; PA(24:1(15Z)/16:1(9Z)); Palmitoleyl-CoA; Phosphate; TG(24:1(15Z)/16:1(9Z)/22:4(7Z,10Z,13Z,16Z)); Water

References:
PMID 18238778, PMID 21873652, PMID 16214399, PMID 8944226, PMID 24549054, PMID 7772607, PMID 14702039, PMID 17974005